One subsystem of 1392836.0 (lanl/friendlyNets), a genome-scale metabolic model of Lachnospiraceae bacterium TWA4: 4 reactions and 2 genes.
The model file names no subsystems; reactions are grouped by the subsystem or pathway that their identifiers have in BiGG, VMH, KEGG or MetaCyc, so a group may be only a fragment of its pathway.

reaction | equation | compartment | EC | gene rule | PMID
Propanoyl-CoA:carbon-dioxide ligase (ADP-forming) | Propionyl-CoA + ATP + H2CO3 -> D-methylmalonyl-CoA + ADP + Phosphate + H+ | cytosol | 6.4.1.3 | KIR03077.1 | -
L-Isoleucine:2-oxoglutarate aminotransferase | L-Isoleucine + 2-Oxoglutarate <-> 3MOP + L-Glutamate | cytosol | 2.6.1.42 | KIR02320.1 | -
L-Valine:2-oxoglutarate aminotransferase | L-Valine + 2-Oxoglutarate <-> L-Glutamate + 3-Methyl-2-oxobutanoate | cytosol | 2.6.1.42, 2.6.1.6 | KIR02320.1 | -
L-Leucine:2-oxoglutarate aminotransferase | 2-Oxoglutarate + L-Leucine <-> 4MOP + L-Glutamate | cytosol | 2.6.1.42, 2.6.1.6, 2.6.1.67 | KIR02320.1 | -

Subsystem: Valine, leucine and isoleucine degradation